Pathway: Nucleotide metabolism - Pyrococcus sp. ST04
KEGG pathway pys01232
Organism: Pyrococcus sp. ST04 (Prokaryotes > Archaea > Methanobacteriota > Pyrococcus)
Genes are placed on KEGG's reference pathway by orthology. The organism may not use every step.
Class: Pathway map

## Pyrimidine ribonucleotide biosynthesis, UMP => UDP/UTP,CDP/CTP (module M00052, complete in this genome)
(1) UMP <=> UDP. ATP + UMP <=> ADP + UDP (R00158, EC 2.7.4.22). Catalysed by uridylate kinase: Py04_1344.
(2) UDP <=> UTP. ATP + UDP <=> ADP + UTP (R00156, EC 2.7.4.6). Catalysed by nucleoside-diphosphate kinase: Py04_0843.
(3) UTP => CTP. ATP + UTP + Ammonia <=> ADP + Orthophosphate + CTP (R00571, EC 6.3.4.2). Catalysed by CTP synthase: Py04_1721. Alternatively: ATP + UTP + L-Glutamine + H2O <=> ADP + Orthophosphate + CTP + L-Glutamate (R00573, EC 6.3.4.2). Catalysed by CTP synthase: Py04_1721.
(4) CTP <=> CDP. ATP + CDP <=> ADP + CTP (R00570, EC 2.7.4.6). Catalysed by nucleoside-diphosphate kinase: Py04_0843.

## Adenine ribonucleotide biosynthesis, IMP => ADP,ATP (module M00049, complete in this genome)
(1) IMP => N6-(1,2-Dicarboxyethyl)-AMP. GTP + IMP + L-Aspartate <=> GDP + Orthophosphate + N6-(1,2-Dicarboxyethyl)-AMP (R01135, EC 6.3.4.4). Catalysed by adenylosuccinate synthase: Py04_0626.
(2) N6-(1,2-Dicarboxyethyl)-AMP => AMP. N6-(1,2-Dicarboxyethyl)-AMP <=> Fumarate + AMP (R01083, EC 4.3.2.2). Catalysed by adenylosuccinate lyase: Py04_0766.
(3) AMP <=> ADP. ATP + AMP <=> 2 ADP (R00127, EC 2.7.4.3). Catalysed by adenylate kinase: Py04_1169, Py04_1682; adenylate kinase: Py04_0813.
(4) ADP <=> ATP. ATP + NDP <=> ADP + Nucleoside triphosphate (R00331, EC 2.7.4.6). Catalysed by nucleoside-diphosphate kinase: Py04_0843.

## Deoxyribonucleotide biosynthesis, ADP/GDP/CDP/UDP => dATP/dGTP/dCTP/dUTP (module M00053, partly present)
(1) ADP => dADP. dADP + Thioredoxin disulfide + H2O <=> Thioredoxin + ADP (R02017, EC 1.17.4.1). Catalysed by ribonucleoside-diphosphate reductase alpha chain: Py04_0515.
(2) dADP <=> dATP. ATP + dADP <=> ADP + dATP (R01137, EC 2.7.4.6). Catalysed by nucleoside-diphosphate kinase: Py04_0843.
(3) New starting compound: GDP => dGDP. dGDP + Thioredoxin disulfide + H2O <=> GDP + Thioredoxin (R02019, EC 1.17.4.1). Catalysed by ribonucleoside-diphosphate reductase alpha chain: Py04_0515.
(4) dGDP <=> dGTP. ATP + dGDP <=> ADP + dGTP (R01857, EC 2.7.4.6). Catalysed by nucleoside-diphosphate kinase: Py04_0843.
(5) New starting compound: CDP => dCDP. dCDP + Thioredoxin disulfide + H2O <=> Thioredoxin + CDP (R02024, EC 1.17.4.1). Catalysed by ribonucleoside-diphosphate reductase alpha chain: Py04_0515.
(6) dCDP <=> dCTP. ATP + dCDP <=> ADP + dCTP (R02326, EC 2.7.4.6). Catalysed by nucleoside-diphosphate kinase: Py04_0843.
(7) New starting compound: UDP <=> dUDP. dUDP + Thioredoxin disulfide + H2O <=> Thioredoxin + UDP (R02018, EC 1.17.4.1). Catalysed by ribonucleoside-diphosphate reductase alpha chain: Py04_0515.
(8) dUDP <=> dUTP. ATP + dUDP <=> ADP + dUTP (R02331, EC 2.7.4.6). Catalysed by nucleoside-diphosphate kinase: Py04_0843.

## Guanine ribonucleotide biosynthesis, IMP => GDP,GTP (module M00050, partly present)
(1) IMP => Xanthosine 5'-phosphate. IMP + NAD+ + H2O <=> Xanthosine 5'-phosphate + NADH + H+ (R01130, EC 1.1.1.205). Catalysed by IMP dehydrogenase: Py04_0435.
(2) Xanthosine 5'-phosphate => GMP. ATP + Xanthosine 5'-phosphate + Ammonia <=> AMP + Diphosphate + GMP (R01230, EC 6.3.5.2). Catalysed by GMP synthase (glutamine-hydrolysing): Py04_1239, Py04_1240. Alternatively: ATP + Xanthosine 5'-phosphate + L-Glutamine + H2O <=> AMP + Diphosphate + GMP + L-Glutamate (R01231, EC 6.3.5.2). Catalysed by GMP synthase (glutamine-hydrolysing): Py04_1239, Py04_1240.
(3) GMP <=> GDP. Reaction R00332. No gene is listed for this step.
(4) GDP <=> GTP. ATP + GDP <=> ADP + GTP (R00330, EC 2.7.4.6). Catalysed by nucleoside-diphosphate kinase: Py04_0843.

## Further reactions
* dTMP => dTDP. ATP + dTMP <=> ADP + dTDP (R02094, EC 2.7.4.9). Catalysed by dTMP kinase: Py04_1587.
* dTDP <=> dTTP. ATP + dTDP <=> ADP + dTTP (R02093, EC 2.7.4.6). Catalysed by nucleoside-diphosphate kinase: Py04_0843.
* Guanosine <=> Guanine. Guanosine + Orthophosphate <=> Guanine + alpha-D-Ribose 1-phosphate (R02147, EC 2.4.2.15). Catalysed by guanosine phosphorylase: Py04_1066.
* AMP => Adenine. AMP + Orthophosphate <=> Adenine + D-Ribose 1,5-bisphosphate (R10836, EC 2.4.2.57). Catalysed by AMP phosphorylase: Py04_1485.
* Uracil => UMP. UMP + Diphosphate <=> Uracil + 5-Phospho-alpha-D-ribose 1-diphosphate (R00966, EC 2.4.2.9). Catalysed by uracil phosphoribosyltransferase: Py04_1228.
* UMP => Uracil. UMP + Orthophosphate <=> Uracil + D-Ribose 1,5-bisphosphate (R10838, EC 2.4.2.57). Catalysed by AMP phosphorylase: Py04_1485.
* CMP <=> CDP. ATP + CMP <=> ADP + CDP (R00512, EC 2.7.4.25). Catalysed by CMP/dCMP kinase: Py04_1192.
* CMP => Cytosine. CMP + Orthophosphate <=> Cytosine + D-Ribose 1,5-bisphosphate (R10837, EC 2.4.2.57). Catalysed by AMP phosphorylase: Py04_1485.
* dCMP => dUMP. dCMP + H2O <=> dUMP + Ammonia (R01663, EC 3.5.4.12). Catalysed by dCMP deaminase: Py04_1476.
* dUMP => dUDP. ATP + dUMP <=> ADP + dUDP (R02098, EC 2.7.4.9). Catalysed by dTMP kinase: Py04_1587.
* dCMP <=> dCDP. ATP + dCMP <=> ADP + dCDP (R01665, EC 2.7.4.25). Catalysed by CMP/dCMP kinase: Py04_1192.
* dCTP => dUTP. dCTP + H2O <=> dUTP + Ammonia (R02325, EC 3.5.4.13). Catalysed by dCTP deaminase: Py04_0054.
* dTTP => dTMP. dTTP + H2O <=> dTMP + Diphosphate (R11323, EC 3.6.1.-). Catalysed by nucleoside triphosphate pyrophosphatase: Py04_0372.
* ATP => ADP. ATP + H2O <=> ADP + Orthophosphate (R00086, EC 3.6.1.15). Catalysed by nucleoside-triphosphatase: Py04_0684.
* ATP => dATP. ATP + Formate <=> dATP + CO2 + H2O (R11634, EC 1.1.98.6). Catalysed by ribonucleoside-triphosphate reductase (formate): Py04_0081.
* GTP => dGTP. GTP + Formate <=> dGTP + CO2 + H2O (R11633, EC 1.1.98.6). Catalysed by ribonucleoside-triphosphate reductase (formate): Py04_0081.
* UTP => UMP. UTP + H2O <=> UMP + Diphosphate (R00662, EC 3.6.1.-). Catalysed by nucleoside triphosphate pyrophosphatase: Py04_0372.
* UTP => dUTP. UTP + Formate <=> dUTP + CO2 + H2O (R11635, EC 1.1.98.6). Catalysed by ribonucleoside-triphosphate reductase (formate): Py04_0081.
* CTP => CMP. CTP + H2O <=> CMP + Diphosphate (R00515, EC 3.6.1.-). Catalysed by nucleoside triphosphate pyrophosphatase: Py04_0372.
* CTP => dCTP. CTP + Formate <=> dCTP + CO2 + H2O (R11636, EC 1.1.98.6). Catalysed by ribonucleoside-triphosphate reductase (formate): Py04_0081.
* XTP => Xanthosine 5'-phosphate. XTP + H2O <=> Xanthosine 5'-phosphate + Diphosphate (R02720, EC 3.6.1.66). Catalysed by XTP/dITP diphosphohydrolase: Py04_0397.
* dIDP <=> dITP. ATP + dIDP <=> ADP + dITP (R03530, EC 2.7.4.6). Catalysed by nucleoside-diphosphate kinase: Py04_0843.
* dITP => 2'-Deoxyinosine 5'-phosphate. dITP + H2O <=> 2'-Deoxyinosine 5'-phosphate + Diphosphate (R03531, EC 3.6.1.66). Catalysed by XTP/dITP diphosphohydrolase: Py04_0397.
* IDP <=> ITP. ATP + IDP <=> ADP + ITP (R00722, EC 2.7.4.6). Catalysed by nucleoside-diphosphate kinase: Py04_0843.
* dAMP <=> dADP. ATP + dAMP <=> ADP + dADP (R01547, EC 2.7.4.3). Catalysed by adenylate kinase: Py04_1169, Py04_1682; adenylate kinase: Py04_0813.

## Modules complete in this genome
* Adenine ribonucleotide biosynthesis, IMP => ADP,ATP (M00049)
* Pyrimidine ribonucleotide biosynthesis, UMP => UDP/UTP,CDP/CTP (M00052)
